One subsystem of Gut microbiome atlas model msp_0171, a genome-scale metabolic model of Blautia hansenii (metagenomic species pangenome msp_0171): 3 reactions.
The model file names no subsystems; reactions are grouped by the subsystem or pathway that their identifiers have in BiGG, VMH, KEGG or MetaCyc, so a group may be only a fragment of its pathway.

- PPi + Biotinyl-5-AMP → ATP + H+ + BIOT in the cytosol. Biotin:CoA ligase (AMP-forming) (EC 6.2.1.11, 6.3.4.9, 6.3.4.10, 6.3.4.11, 6.3.4.15), no gene assigned.
- L-Alanine + H+ + Pimeloyl-CoA → CoA + CO2 + 8-Amino-7-oxononanoate in the cytosol. 6-Carboxyhexanoyl-CoA:L-alanine C-carboxyhexanoyltransferase (EC 2.3.1.47), no gene assigned.
- Biotinyl-5-AMP + Apo-[carboxylase] → AMP + Holo-[carboxylase] in the cytosol. Biotinyl-5'-AMP:apo-[carboxylase] ligase (AMP-forming) (EC 6.3.4.9, 6.3.4.10, 6.3.4.11, 6.3.4.15), no gene assigned.

Subsystem: Biotin metabolism